1263071.0 (lanl/friendlyNets): Propanoate metabolism
Organism: Coprococcus eutactus CAG:665
8 reactions and 14 genes.
The model file names no subsystems; reactions are grouped by the subsystem or pathway that their identifiers have in BiGG, VMH, KEGG or MetaCyc, so a group may be only a fragment of its pathway.

1. (S)-methylmalonyl-CoA carboxy-lyase (propanoyl-CoA-forming), EC 4.1.1.41, 4.1.1.94, 7.2.4.3
   H+ + D-methylmalonyl-CoA => CO2 + Propionyl-CoA  (cytosol)
   Genes: CCZ92358.1 or CCZ92363.1 or CCZ92359.1 or CCZ92360.1

2. propanoyl-CoA:phosphate propanoyltransferase, EC 2.3.1.-, 2.3.1.222, 2.3.1.8
   Phosphate + Propionyl-CoA <=> Propionyl phosphate + CoA  (cytosol)
   Genes: CCZ92243.1

3. glycerone-phosphate phosphate-lyase (methylglyoxal-forming), EC 4.2.3.3
   Glycerone-phosphate => 2-Oxopropanal + Phosphate  (cytosol)
   Genes: CCZ92202.1 or CCZ92282.1

4. aldose reductase (methylglyoxal), EC 1.1.1.-
   NADPH + H+ + 2-Oxopropanal <=> Acetol + NADP  (cytosol)
   Genes: CCZ92183.1

5. Propionyladenylate:CoA propionyltransferase, EC 6.2.1.1, 6.2.1.17
   Propionyladenylate + CoA => AMP + H+ + Propionyl-CoA  (cytosol)
   Genes: CCZ92753.1

6. Propane-1,2-diol:NAD+ oxidoreductase, EC 1.1.1.77
   1,2-Propanediol + NAD <=> L-Lactaldehyde + NADH + H+  (cytosol)
   Genes: CCZ94122.1

7. Propane-1,3-diol:NAD+ 1-oxidoreductase, EC 1.1.1.1, 1.1.1.202
   Propanal + NADH + H+ <=> Optal + NAD  (cytosol)
   Genes: CCZ92139.1

8. 2-oxobutanoate:ferredoxin 2-oxidoreductase (CoA-propanoylating), EC 1.2.7.1, 1.2.7.2
   CoA + 2-Oxobutyrate + 2 Oxidizedferredoxin => CO2 + H+ + Propionyl-CoA + 2 Reducedferredoxin  (cytosol)
   Genes: CCZ92127.1 or CCZ92828.1 or CCZ92128.1

Genes: CCZ92358.1, CCZ92363.1, CCZ92359.1, CCZ92360.1, CCZ92202.1, CCZ92282.1, CCZ92243.1, CCZ92753.1, CCZ94122.1, CCZ92183.1, CCZ92139.1, CCZ92127.1, CCZ92828.1, CCZ92128.1